P1_B4 (Mvgnu/glyclact): Alternate Carbon and Nitrogen source, Dipeptide Metabolism
Organism: an organism or community that the file does not name
13 reactions and 1 gene.
The model file names no subsystems; reactions are grouped by the subsystem or pathway that their identifiers have in BiGG, VMH, KEGG or MetaCyc, so a group may be only a fragment of its pathway.

1. Aminopeptidase  Ala His
   L alaninylhistidine + H2O → L-Alanine + L-Histidine  (cytosol)
   Genes: PKLBCIOL_04247

2. Aminopeptidase  Ala Leu
   L alaninylleucine + H2O → L-Alanine + L-Leucine  (cytosol)
   Genes: PKLBCIOL_04247

3. Hydrolysis of Leucylleucine in the small intestine for cellular uptake, EC 3.4.13
   H2O + Leucylleucine ⇌ 2 L-Leucine  (cytosol)
   Genes: PKLBCIOL_04247

4. Aminopeptidase  Ala Thr
   L alaninylthreonine + H2O → L-Alanine + L-Threonine  (cytosol)
   Genes: PKLBCIOL_04247

5. Aminopeptidase  Ala Trp
   L alaninyltryptophan + H2O → L-Alanine + L-Tryptophan  (cytosol)
   Genes: PKLBCIOL_04247

6. Aminopeptidase  Gly Gln
   L glycinylglutamine + H2O → L-Glutamine + Glycine  (cytosol)
   Genes: PKLBCIOL_04247

7. Aminopeptidase  Gly Glu
   L glycinylglutamate + H2O → L-Glutamate + Glycine  (cytosol)
   Genes: PKLBCIOL_04247

8. Aminopeptidase  Gly Met
   L Glycinylmethionine + H2O → Glycine + L-Methionine  (cytosol)
   Genes: PKLBCIOL_04247

9. Aminopeptidase  Gly Ser
   L glycinylserine + H2O → Glycine + L-Serine  (cytosol)
   Genes: PKLBCIOL_04247

10. Aminopeptidase  His Gly
   H2O + L histidinylglycine → Glycine + L-Histidine  (cytosol)
   Genes: PKLBCIOL_04247

11. Aminopeptidase  His His
   H2O + L histidinylhistidine → 2 L-Histidine  (cytosol)
   Genes: PKLBCIOL_04247

12. Hydrolysis of glycylycine for uptake
   Glycylglycine + H2O → 2 Glycine  (cytosol)
   Genes: PKLBCIOL_04247

13. Hydrolysis of glycylphenylalanine, EC 3.4.11.2
   Glycylphenylalanine + H2O → Glycine + L-Phenylalanine  (cytosol)
   Genes: PKLBCIOL_04247